GEM_ADVE_OB3b_pMMO_UT (junwony/OB3b_GEM), a genome-scale metabolic model of an organism or community that the file does not name: subsystems with one or two reactions
The model file names no subsystems; reactions are grouped by the subsystem or pathway that their identifiers have in BiGG, VMH, KEGG or MetaCyc, so a group may be only a fragment of its pathway.

(aminomethyl)phosphonate degradation
1. diphosphate phosphohydrolase, EC 3.6.1.1
   H2O + PPi => 2 Phosphate + H+  (cytosol)
   Genes: ADVE02_v2_14267

Taurine and hypotaurine metabolism
1. ATP:acetate phosphotransferase, EC 2.7.2.1, 2.7.2.15
   ATP + Acetate => ADP + Acetylphosphate  (cytosol)
   Genes: ADVE02_v2_11818
2. acetyl-CoA:phosphate acetyltransferase, EC 2.3.1.8
   Phosphate + Acetyl-CoA <=> CoA + Acetylphosphate  (cytosol)
   Genes: ADVE02_v2_11817

Polycyclic aromatic hydrocarbon degradation
1. 1-hydroxy-2-naphthoate,NADH:oxygen oxidoreductase (2-hydroxylating, decarboxylating), EC 1.14.13.135, 1.14.13.1
   NADH + O2 + 2 H+ + 1-Hydroxy-2-naphthoate => H2O + NAD + CO2 + 1,2-Naphthalenediol  (cytosol)
   Genes: ADVE02_v2_13180

Transport, Inner Membrane
1. H2Ot5
   H2O [cytosol] => H2O [extracellular space]
2. putrescine transport via ABC system, EC 3.6.3.31
   H2O [cytosol] + ATP [cytosol] + Putrescine [extracellular space] => ADP [cytosol] + Phosphate [cytosol] + H+ [cytosol] + Putrescine [cytosol]
   Genes: ADVE02_v2_10811 and ADVE02_v2_10812 and ADVE02_v2_10810

Inositol phosphate metabolism
1. 1D-myo-Inositol 1-phosphate phosphohydrolase, EC 3.1.3.25
   H2O + Inositol 1-phosphate => Phosphate + L-Inositol  (cytosol)
   Genes: ADVE02_v2_10415
2. 1D-myo-Inositol 4-phosphate phosphohydrolase, EC 3.1.3.25
   H2O + Inositol 4-phosphate => Phosphate + L-Inositol  (cytosol)
   Genes: ADVE02_v2_10415

poly(ribitol phosphate) wall teichoic acid biosynthesis I (B. subtilis)
1. UDP-N-acetyl-D-mannosamine:N-acetyl-beta-D-glucosaminyldiphosphoundecaprenol beta-1,4-N-acetylmannosaminyltransferase, EC 2.4.1.187
   UDP-N-acetyl-D-mannosamine + Undecaprenyl diphospho N-acetyl-glucosamine <=> UDP + N-Acetyl-beta-D-mannosaminyl-1,4-N-acetyl-D- glucosaminyldiphosphoundecaprenol  (cytosol)
   Genes: ADVE02_v2_14407 and ADVE02_v2_13034

Cyanoamino acid metabolism
1. (5-Glutamyl)-peptide:amino-acid 5-glutamyltransferase, EC 2.3.2.2
   L-Glutamate + L-3-Cyanoalanine <=> H2O + gamma-Glutamyl-beta-cyanoalanine  (cytosol)
   Genes: ADVE02_v2_10155

Vitamin B12 metabolism
1. Precorrin 3A + Oxygen <=> Precorrin 3B
   0.5 O2 + H+ + Precorrin 3A <=> Precorrin 3B  (cytosol)
   Genes: ADVE02_v2_13116

catechol degradation to beta-ketoadipate
1. 2,5-Dihydro-5-oxofuran-2-acetate lyase (decyclizing), EC 5.5.1.1
   Muconolactone <=> H+ + cis,cis-Muconate  (cytosol)
   Genes: ADVE02_v2_14504

superpathway of phospholipid biosynthesis I (bacteria)
1. acyl-CoA:sn-glycerol-3-phosphate 1-O-acyltransferase, EC 2.3.1.15
   Glycerol-3-phosphate + strcoa => CoA + 1-octadecanoyl-sn-glycerol 3-phosphate  (cytosol)
   Genes: ADVE02_v2_14384 and ADVE02_v2_10432

Purine and Pyrimidine Biosynthesis
1. guanylate kinase (GMP:dATP)
   H+ + dATP + GMP <=> GDP + dADP  (cytosol)
   Genes: ADVE02_v2_11397

Pentose and glucuronate interconversions
1. UTP:alpha-D-glucose-1-phosphate uridylyltransferase, EC 2.7.7.9
   UTP + Glucose-1-phosphate <=> PPi + UDP-glucose  (cytosol)
   Genes: ADVE02_v2_11636

Galactose metabolism
1. ATP:D-tagatose-6-phosphate 1-phosphotransferase, EC 2.7.1.144, 2.7.1.11, 2.7.1.56
   ATP + D-Tagatose 6-phosphate <=> ADP + H+ + D-Tagatose 1,6-biphosphate  (cytosol)
   Genes: ADVE02_v2_11739
2. UDPglucose 4-epimerase, EC 5.1.3.2
   UDP-glucose <=> UDP-galactose  (cytosol)
   Genes: ADVE02_v2_14337 and ADVE02_v2_11637 and ADVE02_v2_11611 and ADVE02_v2_13095

superoxide radicals degradation
1. Superoxide:superoxide oxidoreductase, EC 1.15.1.1
   2 H+ + 2 O2- => O2 + H2O2  (cytosol)
   Genes: ADVE02_v2_10387

Lysine degradation
1. 6-Amino-2-oxohexanoate cyclation
   2-Oxo-6-aminocaproate => H2O + H+ + delta1-Piperideine-2-carboxylate  (cytosol)
2. L-Lysine 2,3-aminomutase, EC 5.4.3.2
   L-Lysine <=> L-beta-Lysine  (cytosol)
   Genes: ADVE02_v2_11881

Starch and sucrose metabolism
1. Trehalose-6-phosphate phosphohydrolase, EC 3.1.3.12
   H2O + Trehalose 6-phosphate => Phosphate + TRHL  (cytosol)
   Genes: ADVE02_v2_14463 and ADVE02_v2_12407

Dioxin degradation
1. salicylate,NADH:oxygen oxidoreductase (1-hydroxylating, decarboxylating), EC 1.14.13.1
   NADH + O2 + 2 H+ + SALC => H2O + NAD + CO2 + Catechol  (cytosol)
   Genes: ADVE02_v2_13180

Oxidoreduction of electron transfer metabolites
1. NADH dehydrogenase (ubiquinone-8 & 3.5 protons), EC 1.6.5.3
   NADH [cytosol] + 4.5 H+ [cytosol] + Ubiquinone-8 [cytosol] => NAD [cytosol] + 3.5 H+ [extracellular space] + Ubiquinol-8 [cytosol]
   Genes: ADVE02_v2_11206 and ADVE02_v2_14433 and ADVE02_v2_14047 and ADVE02_v2_14048 and ADVE02_v2_14050 and ADVE02_v2_14051 and ADVE02_v2_14052 and ADVE02_v2_14053 and ADVE02_v2_14054 and ADVE02_v2_14055 and ADVE02_v2_14056 and ADVE02_v2_14057 and ADVE02_v2_14058 and ADVE02_v2_14059 and ADVE02_v2_14060 and ADVE02_v2_14061

rubber biosynthesis
1. Farnesyl diphosphate:Isopentenyl diphosphate farnesyl cistransferase, EC 2.5.1.-
   Isopentenyldiphosphate + Farnesyldiphosphate => PPi + H+ + trans,trans,cis-Geranylgeranyl diphosphate  (cytosol)
   Genes: ADVE02_v2_10561

Alanine and Aspartate Metabolism
1. D-Amino acid dehydrogenase, EC 1.4.99.1
   H2O + FAD + H+ + D-Alanine <=> NH3 + Pyruvate + FADH2  (cytosol)
   Genes: ADVE02_v2_12826

Cysteine Metabolism
1. Adenosine 3',5'-bisphosphate 3'-phosphohydrolase, EC 3.1.3.7
   H2O + Adenosine 3-5-bisphosphate => Phosphate + AMP  (cytosol)
   Genes: ADVE02_v2_14202

Fatty acid activation
1. fatty-acid--CoA ligase (hexadecenoate), peroxisomal
   ATP + CoA + hexadecenoate => PPi + AMP + Hexadecenoyl-CoA  (cytosol)
   Genes: ADVE02_v2_30026 and ADVE02_v2_12534 and ADVE02_v2_30029 and ADVE02_v2_11405 and ADVE02_v2_12278 and ADVE02_v2_30024 and ADVE02_v2_10271 and ADVE02_v2_12525 and ADVE02_v2_30027
2. fatty-acid--CoA ligase (octadecenoate)
   ATP + CoA + octadecenoate => PPi + AMP + Octadecenoyl-CoA  (cytosol)
   Genes: ADVE02_v2_30026 and ADVE02_v2_12534 and ADVE02_v2_30029 and ADVE02_v2_11405 and ADVE02_v2_12278 and ADVE02_v2_30024 and ADVE02_v2_10271 and ADVE02_v2_12525 and ADVE02_v2_30027

Alternate Carbon Metabolism
1. ATP:D-fructose 6-phosphotransferase, EC 2.7.1.4, 2.7.1.1
   ATP + D-Fructose <=> ADP + H+ + D-fructose-6-phosphate  (cytosol)
   Genes: ADVE02_v2_11244
2. D-mannose-6-phosphate aldose-ketose-isomerase, EC 5.3.1.8
   D-mannose-6-phosphate <=> D-fructose-6-phosphate  (cytosol)
   Genes: ADVE02_v2_10957

ATP biosynthesis
1. F(1)-ATPase, EC 7.1.2.2, 3.6.3.14
   ADP [cytosol] + Phosphate [cytosol] + 4 H+ [extracellular space] <=> H2O [cytosol] + ATP [cytosol] + 3 H+ [cytosol]
   Genes: ADVE02_v2_10539 and ADVE02_v2_10588 and ADVE02_v2_10590 and ADVE02_v2_10592 and ADVE02_v2_10545 and ADVE02_v2_10546 and ADVE02_v2_10591 and ADVE02_v2_11081 and ADVE02_v2_10589

adenosylcobalamin biosynthesis II (aerobic)
1. S-adenosyl-L-methionine:uroporphyrinogen-III C-methyltransferase, EC 2.1.1.107
   S-Adenosyl-L-methionine + UroporphyrinogenIII <=> S-Adenosyl-homocysteine + H+ + Precorrin 1  (cytosol)
   Genes: ADVE02_v2_10667
2. S-adenosyl-L-methionine:precorrin-1 C-methyltransferase, EC 2.1.1.107
   S-Adenosyl-L-methionine + Precorrin 1 <=> S-Adenosyl-homocysteine + Precorrin 2  (cytosol)
   Genes: ADVE02_v2_10667

D-Alanine metabolism
1. alanine racemase, EC 5.1.1.1
   L-Alanine <=> D-Alanine  (cytosol)
   Genes: ADVE02_v2_12869
2. D-AlanineD-Alanine ligase (ADP-forming), EC 6.3.2.4
   2 D-Alanine + ATP => Ala-Ala + Phosphate + H+ + ADP  (cytosol)

Butanoate metabolism
1. Acetoacetate:CoA ligase (AMP-forming), EC 6.2.1.16
   ATP + CoA + Acetoacetate => PPi + AMP + H+ + Acetoacetyl-CoA  (cytosol)
   Genes: ADVE02_v2_10753 or (ADVE02_v2_30026 and ADVE02_v2_12534 and ADVE02_v2_30029 and ADVE02_v2_11405 and ADVE02_v2_12278 and ADVE02_v2_10271 and ADVE02_v2_30024 and ADVE02_v2_12525 and ADVE02_v2_30027)

Tyrosine metabolism
1. L-tyrosine carboxy-lyase (tyramine-forming), EC 4.1.1.28, 4.1.1.25
   H+ + L-Tyrosine => CO2 + Tyramine  (cytosol)
   Genes: ADVE02_v2_12155 and ADVE02_v2_12593

Transport, Vacuolar
1. Inorganic phosphate transporter, EC 2.A.20.-.-
   Phosphate [cytosol] + H+ [cytosol] => Phosphate [extracellular space] + H+ [extracellular space]
   Genes: ADVE02_v2_12846

Energy Metabolism
1. Hydrogenase (menaquinone8: 2 protons), EC 1.18.99.1
   2 H+ [cytosol] + H2 [cytosol] + Menaquinone 8 [cytosol] => 2 H+ [extracellular space] + Menaquinol 8 [cytosol]
   Genes: ADVE02_v2_14428 and ADVE02_v2_11109 and ADVE02_v2_11108 and ADVE02_v2_14429

Transport, Outer Membrane Porin
1. cobalt transport in/out via permease (no H+)
   Co2+ [cytosol] <=> Co2+ [extracellular space]
   Genes: ADVE02_v2_11031
2. Potassium uptake, EC 1.A.1.-.-
   K+ [extracellular space] <=> K+ [cytosol]
   Genes: ADVE02_v2_11880

aerobic respiration I (cytochrome c)
1. fumarate reductase complex (i.e. FRD, involved in anaerobic respiration, repressed in aerobic respiration), EC 1.3.5.1, 1.3.99.1
   Succinate + Ubiquinone-8 => Fumarate + Ubiquinol-8  (cytosol)
   Genes: ADVE02_v2_12865 or (ADVE02_v2_12866 and ADVE02_v2_12867) or (ADVE02_v2_12862 and ADVE02_v2_12865)

long-chain fatty acid activation
1. acyl-coenzyme A ligase, EC 6.2.1.3
   ATP + CoA + ocdca => PPi + AMP + H+ + strcoa  (cytosol)
   Genes: ADVE02_v2_30026 and ADVE02_v2_12534 and ADVE02_v2_30029 and ADVE02_v2_11405 and ADVE02_v2_12278 and ADVE02_v2_30024 and ADVE02_v2_10271 and ADVE02_v2_12525 and ADVE02_v2_30027
2. acyl-coenzyme A ligase, EC 6.2.1.3
   ATP + CoA + Myristic acid => PPi + AMP + H+ + Myristoyl-CoA  (cytosol)
   Genes: ADVE02_v2_30026 and ADVE02_v2_12534 and ADVE02_v2_30029 and ADVE02_v2_11405 and ADVE02_v2_12278 and ADVE02_v2_10271 and ADVE02_v2_30024 and ADVE02_v2_12525 and ADVE02_v2_30027

Methionine and cysteine metabolism
1. O-Succinyl-L-homoserine succinate-lyase (adding cysteine), EC 2.5.1.48
   Succinate + H+ + Cystathionine <=> L-Cysteine + O-Succinyl-L-homoserine  (cytosol)
   Genes: ADVE02_v2_10706

Amino acids and related molecules
1. 3-Hydroxy-2-methylpropanoate:NAD+ oxidoreductase, EC 1.1.1.31
   NAD + 3-Hydroxyisobutyrate <=> NADH + H+ + 3-Oxo-2-methylpropanoate  (cytosol)
   Genes: ADVE02_v2_10838

glycerol-3-phosphate to cytochrome bo oxidase electron transfer
1. anaerobic glycerol-3-phosphate dehydrogenase, EC 1.1.99.5, 1.1.5.3
   Glycerol-3-phosphate + 2-Demethylmenaquinone 8 => Glycerone-phosphate + 2-Demethylmenaquinol 8  (cytosol)
   Genes: ADVE02_v2_12836

trehalose biosynthesis I
1. UDPglucose:D-glucose-6-phosphate 1-alpha-D-glucosyltransferase, EC 2.4.1.15
   UDP-glucose + D-glucose-6-phosphate <=> UDP + Trehalose 6-phosphate  (cytosol)
   Genes: ADVE02_v2_12405 and ADVE02_v2_14464

Nucleotide Metabolism
1. adenylate kinase (Inorganic triphosphate)
   AMP + Triphosphate <=> ADP + PPi  (cytosol)
   Genes: ADVE02_v2_12950

superpathway of histidine, purine, and pyrimidine biosynthesis
1. (S)-dihydroorotate:quinone oxidoreductase, EC 1.3.5.2, 1.3.3.1
   S-Dihydroorotate + Ubiquinone-8 => Orotate + Ubiquinol-8  (cytosol)
   Genes: ADVE02_v2_13184

Cofactor and Prosthetic Group Metabolism
1. hydrogen peroxide reductase (thioredoxin), EC 1.11.1.-
   H2O2 + trdrd => 2 H2O + trdox  (cytosol)
   Genes: ADVE02_v2_11596

sedoheptulose bisphosphate bypass
1. ATP:Sedoheptulose 7-phosphate 1-phosphotransferase, EC 2.7.1.11
   ATP + Sedoheptulose7-phosphate <=> ADP + H+ + Sedoheptulose 1,7-bisphosphate  (cytosol)
   Genes: ADVE02_v2_11739

unsaturated, even numbered fatty acid beta-oxidation
1. rxn03874, EC 4.2.1.55, 4.2.1.119, 4.2.1.17
   H2O + H+ + Crotonyl-CoA <=> 3-Hydroxybutanoyl-CoA  (cytosol)

formaldehyde assimilation I (serine pathway)
1. formaldehyde thf binding
   Formaldehyde + Tetrahydrofolate <=> H2O + 5-10-Methylenetetrahydrofolate  (cytosol)

Threonine and Lysine Metabolism
1. diaminopimelate dehydrogenase
   2 H+ + tetrahydrodipicolinate + NADPH + NH3 => NADP + meso-2,6-Diaminopimelate  (cytosol)

Lipid A-core biosynthesis (E. coli K-12)
1. heptosyltransferase I (LPS core synthesis), EC 2.4.-.-
   ADP-L-glycero-D-manno-heptose + 3 H+ + kdo2-lipid a => ADP + heptosyl-kdo2-lipidA  (cytosol)
2. heptosyltransferase II (LPS core synthesis), EC 2.-.-.-
   heptosyl-kdo2-lipidA + ADP-L-glycero-D-manno-heptose => ADP + heptosyl-heptosyl-kdo2-lipidA  (cytosol)

Isoquinoline alkaloid biosynthesis
1. rxn03474
   Codeinone => Neopinone  (cytosol)

superpathway of chorismate metabolism
1. 1,4-dihydroxy-2-naphthoate octaprenyltransferase, EC 2.5.1.74
   Farnesylfarnesylgeraniol + 1-4-Dihydroxy-2-naphthoate => CO2 + PPi + 2-Demethylmenaquinol 8  (cytosol)
2. S-adenosyl-L-methione:demethylmenaquinol methyltransferase, EC 2.1.1.163
   S-Adenosyl-L-methionine + 2-Demethylmenaquinol 8 => S-Adenosyl-homocysteine + H+ + Menaquinol 8  (cytosol)
   Genes: ADVE02_v2_11241

Teichoic acid biosynthesis
1. trans-hexaprenyltranstransferase, EC 2.5.1.-, 2.5.1.30
   all-trans-Hexaprenyl diphosphate + Isopentenyldiphosphate => all-trans-Heptaprenyl diphosphate + PPi + H+  (cytosol)

L-lysine biosynthesis I
1. L-Aspartate-4-semialdehyde hydro-lyase (adding pyruvate and cyclizing), EC 4.2.1.52
   Pyruvate + L-Aspartate4-semialdehyde => H+ + 2 H2O + Dihydrodipicolinate  (cytosol)

superpathway of (Kdo)2-lipid A biosynthesis
1. D-arabinose-5-phosphate aldose-ketose-isomerase, EC 5.3.1.13
   D-Ribulose5-phosphate => D-Arabinose5-phosphate  (cytosol)

ethylmalonyl-CoA pathway
1. methylsuccinyl-CoA:acceptor 2,3-oxidoreductase
   (2S)-Methylsuccinyl-CoA <=> 2 H+ + Mesaconyl-CoA  (cytosol)
   Genes: ADVE02_v2_11687

pyruvate fermentation to acetate and lactate I
1. pyruvate:NAD+ 2-oxidoreductase (CoA-acetylating), EC 1.2.4.1, 1.8.1.4, 2.3.1.12, 1.2.1.-
   NAD + CoA + Pyruvate => NADH + CO2 + Acetyl-CoA  (cytosol)
   Genes: ADVE02_v2_10246 and ADVE02_v2_10248 and ADVE02_v2_10249 and ADVE02_v2_13740 and ADVE02_v2_13741 and ADVE02_v2_13743

formaldehyde oxidation VI (H4MPT pathway)
1. NAD/NADH methylenetetrahydromethanopterin dehydrogenase, EC 1.5.1.-
   NAD + 5,10-Methylenetetrahydromethanopterin => NADH + 5,10-Methenyltetrahydromethanopterin  (cytosol)

Butirosin and neomycin biosynthesis
1. FMNH2:NAD+ oxidoreductase, EC 1.5.1.-, 1.5.1.29, 1.5.1.39
   NADH + FMN + H+ => NAD + FMNH2  (cytosol)
   Genes: ADVE02_v2_10805 or ADVE02_v2_10952

aminopropanol phosphate biosynthesis II
1. L-2-amino-3-oxobutanoate decarboxylation (spontaneous)
   L-2-Amino-acetoacetate + H+ => Aminoacetone + CO2  (cytosol)

erythro-tetrahydrobiopterin biosynthesis I
1. tetrahydrobiopterin:NADP+ oxidoreductase (6-pyruvoyltetrahydropterin-forming), EC 1.1.1.153
   2 NADPH + 2 H+ + 6-Pyruvoyltetrahydropterin <=> 2 NADP + Tetrahydrobiopterin  (cytosol)

L-phenylalanine degradation I (aerobic)
1. tetrahydrobiopterin:NADP+ oxidoreductase (6-pyruvoyltetrahydropterin-forming)
   7,8-Dihydrobiopterin + NADPH + H+ <=> NADP + Tetrahydrobiopterin  (cytosol)
   Genes: ADVE02_v2_10856

L-valine degradation I
1. isobutyryl-CoA dehydrogenase, EC 1.3.8.-
   FAD + Isobutyryl-CoA <=> FADH2 + Methacrylyl-CoA  (cytosol)
   Genes: ADVE02_v2_12409

superpathway of cytosolic glycolysis (plants), pyruvate dehydrogenase and TCA cycle
1. 2-Oxoglutarate dehydrogenase complex, EC 1.2.1.M9, 1.2.4.2, 1.8.1.4
   NAD + CoA + 2-Oxoglutarate => NADH + CO2 + Succinyl-CoA  (cytosol)
   Genes: ADVE02_v2_11677 and ADVE02_v2_11678 and ADVE02_v2_11679